One subsystem of AGORA2 Staphylococcus aureus M1565, a genome-scale metabolic model of Staphylococcus aureus M1565, version 2.01: 12 reactions and 9 genes.

- 5-amino-1-(5-phospho-D-ribosyl)imidazole + H2O -> 4-Amino-5-hydroxymethyl-2-methylpyrimidine + glycolaldehyde + 0.5 O2 + phosphate in the cytosol. 4-amino-5-hydroxymethyl-2-methylpyrimidine synthetase, no gene assigned.
- 4-Amino-5-hydroxymethyl-2-methylpyrimidine + ATP -> 4-Amino-2-methyl-5-phosphomethylpyrimidine + ADP + H+ in the cytosol. hydroxymethylpyrimidine kinase (ATP) (EC 2.7.1.49), encoded by UEQ_RS05940.
- 4-Amino-2-methyl-5-phosphomethylpyrimidine + ATP -> 2-Methyl-4-amino-5-hydroxymethylpyrimidine diphosphate + ADP in the cytosol. phosphomethylpyrimidine kinase (EC 2.7.4.7), encoded by 1158505.3.346_18.peg.
- 2-Methyl-4-amino-5-hydroxymethylpyrimidine diphosphate + 4-Methyl-5-(2-phosphoethyl)-thiazole + H+ -> Diphosphate + Thiamin monophosphate in the cytosol. thiamine-phosphate diphosphorylase (EC 2.5.1.3), encoded by UEQ_RS05930.
- H2O + Thiamin monophosphate -> phosphate + Thiamin in the cytosol. Thiamin Phosphatase (EC 3.1.3.1, 3.1.3.100, 3.1.3.2), no gene assigned.
- ATP + Thiamin -> AMP + H+ + Thiamine diphosphate in the cytosol. Thiamin Pyrophosphokinase (Ec 2.7.6.2), encoded by UEQ_RS14955.
- H2O + Thiamin -> 4-Amino-5-hydroxymethyl-2-methylpyrimidine + 4-Methyl-5-(2-hydroxyethyl)-thiazole + H+ in the cytosol. thiaminase (EC 3.5.99.2), encoded by UEQ_RS05945.
- 4-Methyl-5-(2-hydroxyethyl)-thiazole + ATP -> 4-Methyl-5-(2-phosphoethyl)-thiazole + ADP + H+ in the cytosol. hydroxyethylthiazole kinase (EC 2.7.1.50), encoded by UEQ_RS05935.
- 2-Methyl-4-amino-5-hydroxymethylpyrimidine diphosphate + 4-Methyl-5-[2-(phosphonooxy)ethyl]-1,3-thiazole-2-carboxylate + 2 H+ <-> CO2 + Diphosphate + Thiamin monophosphate in the cytosol. Thiamine-phosphate diphosphorylase, encoded by 1158505.3.344_5.peg.
- 5-amino-1-(5-phospho-D-ribosyl)imidazole + H2O + NAD+ -> 4-Amino-2-methyl-5-phosphomethylpyrimidine + 2 Formate + 3 H+ + NADH in the cytosol. 4-amino-2-methyl-5-phosphomethylpyrimidine synthetase, no gene assigned.
- Adenylyl-[ThiS protein] + S-sulfanylcysteine-[IscS protein] + NADPH <-> AMP + HS-[IscS protein] + NADP+ + Thiocarboxy-[ThiS protein] in the cytosol. tRNA uracil 4-sulfurtransferase, encoded by 1158505.3.57_21.peg.
- ATP + L-cysteine + 1-deoxy-D-xylulose 5-phosphate + L-tyrosine -> 4-Hydroxy-benzyl alcohol + 4-Methyl-5-(2-phosphoethyl)-thiazole + L-alanine + AMP + CO2 + H2O + H+ + Diphosphate in the cytosol. thiazole phosphate synthesis, encoded by UEQ_RS17220 and unknown genes.

Genes: UEQ_RS05935, UEQ_RS05940, 1158505.3.346_18.peg, 1158505.3.57_21.peg, UEQ_RS17220, UEQ_RS14955, UEQ_RS05945, UEQ_RS05930, 1158505.3.344_5.peg

Subsystem: Thiamine metabolism